One subsystem of LIHC (SysBioChalmers/EnzymeConstrained_humanModels), a genome-scale metabolic model of Homo sapiens: 59 reactions and 13 genes.

1. Medium-Chain Acyl Coenzyme A Dehydrogenase, EC 1.3.8.7, 1.3.8.8, 1.3.8.9, 1.3.99.-
   docosanoyl-CoA + FAD → (2E)-docosenoyl-CoA + FADH2  (mitochondria)
   Genes: ACADVL or ACADL or ACADM or ACAD9

2. Enoyl Coenzyme A Hydratase, EC 4.2.1.17
   (2E)-docosenoyl-CoA + H2O → 3-hydroxydocosanoyl-CoA  (mitochondria)
   Genes: HADHA and EHHADH and ECHS1

3. 3-Hydroxyacyl Coenzyme A Dehydrogenase, EC 1.1.1.35, 1.1.1.211
   3-hydroxydocosanoyl-CoA + NAD+ → 3-oxodocosanoyl-CoA + H+ + NADH  (mitochondria)
   Genes: HSD17B10 and HADHA and HADH

4. Acetyl Coenzyme A C-Acyltransferase, EC 2.3.1.16, 1.1.1.211
   3-oxodocosanoyl-CoA + CoA → acetyl-CoA + eicosanoyl-CoA  (mitochondria)
   Genes: HADHA and HADHB and ACAA2

5. Medium-Chain Acyl Coenzyme A Dehydrogenase, EC 1.3.8.7, 1.3.8.8, 1.3.8.9, 1.3.99.-
   eicosanoyl-CoA + FAD → (2E)-eicosenoyl-CoA + FADH2  (mitochondria)
   Genes: ACADVL or ACADL or ACADM or ACAD9

6. Enoyl Coenzyme A Hydratase, EC 4.2.1.17
   (2E)-eicosenoyl-CoA + H2O → 3-hydroxyeicosanoyl-CoA  (mitochondria)
   Genes: HADHA and EHHADH and ECHS1

7. 3-Hydroxyacyl Coenzyme A Dehydrogenase, EC 1.1.1.35, 1.1.1.211
   3-hydroxyeicosanoyl-CoA + NAD+ → 3-oxoeicosanoyl-CoA + H+ + NADH  (mitochondria)
   Genes: HSD17B10 and HADHA and HADH

8. Acetyl Coenzyme A C-Acyltransferase, EC 2.3.1.16, 1.1.1.211
   3-oxoeicosanoyl-CoA + CoA → acetyl-CoA + stearoyl-CoA  (mitochondria)
   Genes: HADHA and HADHB and ACAA2

9. Medium-Chain Acyl Coenzyme A Dehydrogenase, EC 1.3.8.7, 1.3.8.8, 1.3.8.9, 1.3.99.-
   FAD + stearoyl-CoA → (2E)-octadecenoyl-CoA + FADH2  (mitochondria)
   Genes: ACADVL or ACADL or ACADM or ACAD9

10. Enoyl Coenzyme A Hydratase, EC 4.2.1.17
   (2E)-octadecenoyl-CoA + H2O → 3-hydroxyoctadecanoyl-CoA  (mitochondria)
   Genes: HADHA and EHHADH and ECHS1

11. 3-Hydroxyacyl Coenzyme A Dehydrogenase, EC 1.1.1.35, 1.1.1.211
   3-hydroxyoctadecanoyl-CoA + NAD+ → 3-oxooctadecanoyl-CoA + H+ + NADH  (mitochondria)
   Genes: HSD17B10 and HADHA and HADH

12. HMR_3118, EC 2.3.1.16, 1.1.1.211
   3-oxooctadecanoyl-CoA + CoA → acetyl-CoA + palmitoyl-CoA  (mitochondria)
   Genes: HADHA and HADHB and ACAA2

13. HMR_3121, EC 1.3.8.7, 1.3.8.8, 1.3.8.9, 1.3.99.-
   FAD + palmitoyl-CoA → (2E)-hexadecenoyl-CoA + FADH2  (mitochondria)
   Genes: ACADVL or ACADL or ACADM or ACAD9
   Evidence: PMID 13295225, 1540149

14. HMR_3122, EC 4.2.1.17
   (2E)-hexadecenoyl-CoA + H2O → (S)-3-hydroxyhexadecanoyl-CoA  (mitochondria)
   Genes: HADHA and EHHADH and ECHS1
   Evidence: PMID 8012501, 8188243, 1550553

15. HMR_3123, EC 1.1.1.35, 1.1.1.211
   (S)-3-hydroxyhexadecanoyl-CoA + NAD+ → 3-oxopalmitoyl-CoA + H+ + NADH  (mitochondria)
   Genes: HSD17B10 and HADHA and HADH
   Evidence: PMID 10231530, 10329704, 1550553, 1651711, 7150615, 8188243, 8687463, 9553139

16. HMR_3125, EC 2.3.1.16, 1.1.1.211
   3-oxopalmitoyl-CoA + CoA → acetyl-CoA + myristoyl-CoA  (mitochondria)
   Genes: HADHA and HADHB and ACAA2
   Evidence: PMID 10706581, 1121274, 1679347, 3194209, 6378901, 8241273

17. Medium-Chain Acyl Coenzyme A Dehydrogenase, EC 1.3.8.7, 1.3.8.8, 1.3.8.9, 1.3.99.-
   FAD + myristoyl-CoA → (2E)-tetradecenoyl-CoA + FADH2  (mitochondria)
   Genes: ACADVL or ACADL or ACADM or ACAD9
   Evidence: PMID 13295225, 1540149

18. HMR_3129, EC 4.2.1.17
   (2E)-tetradecenoyl-CoA + H2O → (S)-3-hydroxytetradecanoyl-CoA  (mitochondria)
   Genes: HADHA and EHHADH and ECHS1
   Evidence: PMID 8012501, 8188243, 1550553

19. HMR_3130, EC 1.1.1.35, 1.1.1.211
   (S)-3-hydroxytetradecanoyl-CoA + NAD+ → 3-oxotetradecanoyl-CoA + H+ + NADH  (mitochondria)
   Genes: HSD17B10 and HADHA and HADH
   Evidence: PMID 10231530, 10329704, 1550553, 1651711, 7150615, 8188243, 8687463, 9553139

20. HMR_3132, EC 2.3.1.16, 1.1.1.211
   3-oxotetradecanoyl-CoA + CoA → acetyl-CoA + lauroyl-CoA  (mitochondria)
   Genes: HADHA and HADHB and ACAA2
   Evidence: PMID 1121274, 1679347, 3194209, 6378901, 8241273, 1550553

21. HMR_3135, EC 1.3.8.7, 1.3.8.8, 1.3.8.9, 1.3.99.-
   FAD + lauroyl-CoA → (2E)-dodecenoyl-CoA + FADH2  (mitochondria)
   Genes: ACADVL or ACADL or ACADM or ACAD9
   Evidence: PMID 13295225, 1540149

22. HMR_3136, EC 4.2.1.17
   (2E)-dodecenoyl-CoA + H2O → (S)-3-hydroxydodecanoyl-CoA  (mitochondria)
   Genes: HADHA and EHHADH and ECHS1
   Evidence: PMID 8012501, 8188243, 13295248

23. HMR_3137, EC 1.1.1.35, 1.1.1.211
   (S)-3-hydroxydodecanoyl-CoA + NAD+ → 3-oxododecanoyl-CoA + H+ + NADH  (mitochondria)
   Genes: HSD17B10 and HADHA and HADH
   Evidence: PMID 10231530, 10329704, 1550553, 1651711, 7150615, 8188243, 8687463, 9553139

24. HMR_3139, EC 2.3.1.16, 1.1.1.211
   3-oxododecanoyl-CoA + CoA → acetyl-CoA + decanoyl-CoA  (mitochondria)
   Genes: HADHA and HADHB and ACAA2
   Evidence: PMID 1121274, 1679347, 3194209, 6378901, 8241273, 1550553

25. HMR_3142, EC 1.3.8.7, 1.3.99.-
   decanoyl-CoA + FAD → (2E)-decenoyl-CoA + FADH2  (mitochondria)
   Genes: ACADM or ACAD9
   Evidence: PMID 13295225, 3597357

26. HMR_3143, EC 4.2.1.17
   (2E)-decenoyl-CoA + H2O → (S)-hydroxydecanoyl-CoA  (mitochondria)
   Genes: HADHA and EHHADH and ECHS1
   Evidence: PMID 8012501, 8188243, 13295248

27. HMR_3144, EC 1.1.1.35, 1.1.1.211
   (S)-hydroxydecanoyl-CoA + NAD+ → 3-oxodecanoyl-CoA + H+ + NADH  (mitochondria)
   Genes: HSD17B10 and HADHA and HADH
   Evidence: PMID 10231530, 10329704, 1550553, 1651711, 7150615, 8188243, 8687463, 9553139

28. HMR_3146, EC 2.3.1.16, 1.1.1.211
   3-oxodecanoyl-CoA + CoA → acetyl-CoA + octanoyl-CoA  (mitochondria)
   Genes: HADHA and HADHB and ACAA2
   Evidence: PMID 1121274, 1679347, 3194209, 6378901, 8241273, 1550553

29. Medium-Chain Acyl Coenzyme A Dehydrogenase, EC 1.3.8.7, 1.3.99.-
   FAD + octanoyl-CoA → (2E)-octenoyl-CoA + FADH2  (mitochondria)
   Genes: ACADM or ACAD9
   Evidence: PMID 13295225, 3597357

30. HMR_3150, EC 4.2.1.17
   (2E)-octenoyl-CoA + H2O → (S)-hydroxyoctanoyl-CoA  (mitochondria)
   Genes: HADHA and EHHADH and ECHS1
   Evidence: PMID 8012501, 8188243, 13295248

31. HMR_3151, EC 1.1.1.35, 1.1.1.211
   (S)-hydroxyoctanoyl-CoA + NAD+ → 3-oxooctanoyl-CoA + H+ + NADH  (mitochondria)
   Genes: HSD17B10 and HADHA and HADH
   Evidence: PMID 10231530, 10329704, 1550553, 1651711, 7150615, 8188243, 8687463, 9553139

32. HMR_3153, EC 2.3.1.16, 1.1.1.211
   3-oxooctanoyl-CoA + CoA → acetyl-CoA + hexanoyl-CoA  (mitochondria)
   Genes: HADHA and HADHB and ACAA2
   Evidence: PMID 1121274, 1679347, 3194209, 6378901, 8241273, 1550553

33. HMR_3156, EC 1.3.8.5
   FAD + hexanoyl-CoA → (2E)-hexenoyl-CoA + FADH2  (mitochondria)
   Genes: ACADSB
   Evidence: PMID 13295225, 3597357

34. HMR_3157, EC 4.2.1.17
   (2E)-hexenoyl-CoA + H2O → (S)-hydroxyhexanoyl-CoA  (mitochondria)
   Genes: HADHA and EHHADH and ECHS1
   Evidence: PMID 8012501, 8188243

35. HMR_3158, EC 1.1.1.35, 1.1.1.211
   (S)-hydroxyhexanoyl-CoA + NAD+ → 3-oxohexanoyl-CoA + H+ + NADH  (mitochondria)
   Genes: HSD17B10 and HADHA and HADH
   Evidence: PMID 10231530, 10329704, 1550553, 1651711, 7150615, 8188243, 8687463, 9553139

36. HMR_3160, EC 2.3.1.16, 1.1.1.211
   3-oxohexanoyl-CoA + CoA → acetyl-CoA + butyryl-CoA  (mitochondria)
   Genes: HADHA and HADHB and ACAA2
   Evidence: PMID 10806397, 1121274, 1679347, 1735445, 1979337, 2048733, 3194209, 6378901, 8241273, 1550553

37. Enoyl Coenzyme A Hydratase, EC 4.2.1.17, 1.1.1.35, 1.1.1.211, 1.3.8.7, 1.3.8.8, 1.3.8.9, 2.3.1.16
   (9E)-tetradecenoyl-CoA + 6 CoA + 5 FAD + 6 H2O + 6 NAD+ → 7 acetyl-CoA + 5 FADH2 + 6 H+ + 6 NADH  (mitochondria)
   Genes: ACAA1 or HSD17B10 or ACADVL or HADHA or ACADL or ACADM or ECHS1 or HADHB or HADH or ACAA2 or ACAD9

38. Enoyl Coenzyme A Hydratase, EC 4.2.1.17, 1.1.1.35, 1.1.1.211, 1.3.8.7, 1.3.8.8, 1.3.8.9, 2.3.1.16
   (13Z)-octadecenoyl-CoA + 8 CoA + 7 FAD + 8 H2O + 8 NAD+ → 9 acetyl-CoA + 7 FADH2 + 8 H+ + 8 NADH  (mitochondria)
   Genes: ACAA1 or HSD17B10 or ACADVL or HADHA or ACADL or ACADM or ECHS1 or HADHB or HADH or ACAA2 or ACAD9

39. Enoyl Coenzyme A Hydratase, EC 4.2.1.17, 1.1.1.35, 1.1.1.211, 1.3.8.7, 1.3.8.8, 1.3.8.9, 2.3.1.16
   (9E)-octadecenoyl-CoA + 8 CoA + 7 FAD + 8 H2O + 8 NAD+ → 9 acetyl-CoA + 7 FADH2 + 8 H+ + 8 NADH  (mitochondria)
   Genes: ACAA1 or HSD17B10 or ACADVL or HADHA or ACADL or ACADM or ECHS1 or HADHB or HADH or ACAA2 or ACAD9

40. Enoyl Coenzyme A Hydratase, EC 4.2.1.17, 1.1.1.35, 1.1.1.211, 1.3.8.7, 1.3.8.8, 1.3.8.9, 2.3.1.16
   (7Z)-octadecenoyl-CoA + 8 CoA + 7 FAD + 8 H2O + 8 NAD+ → 9 acetyl-CoA + 7 FADH2 + 8 H+ + 8 NADH  (mitochondria)
   Genes: ACAA1 or HSD17B10 or ACADVL or HADHA or ACADL or ACADM or ECHS1 or HADHB or HADH or ACAA2 or ACAD9

41. Enoyl Coenzyme A Hydratase, EC 4.2.1.17, 1.1.1.35, 1.1.1.211, 1.3.8.7, 1.3.8.8, 1.3.8.9, 2.3.1.16
   (6Z,9Z)-octadecadienoyl-CoA + 8 CoA + 6 FAD + 8 H2O + 8 NAD+ → 9 acetyl-CoA + 6 FADH2 + 8 H+ + 8 NADH  (mitochondria)
   Genes: ACAA1 or HSD17B10 or ACADVL or HADHA or ACADL or ACADM or ECHS1 or HADHB or HADH or ACAA2 or ACAD9

42. Enoyl Coenzyme A Hydratase, EC 4.2.1.17, 1.1.1.35, 1.1.1.211, 1.3.8.7, 1.3.8.8, 1.3.8.9, 2.3.1.16
   9-eicosenoyl-CoA + 9 CoA + 8 FAD + 9 H2O + 9 NAD+ → 10 acetyl-CoA + 8 FADH2 + 9 H+ + 9 NADH  (mitochondria)
   Genes: ACAA1 or HSD17B10 or ACADVL or HADHA or ACADL or ACADM or ECHS1 or HADHB or HADH or ACAA2 or ACAD9

43. Enoyl Coenzyme A Hydratase, EC 4.2.1.17, 1.1.1.35, 1.1.1.211, 1.3.8.7, 1.3.8.8, 1.3.8.9, 2.3.1.16
   (8Z,11Z)-eicosadienoyl-CoA + 9 CoA + 7 FAD + 9 H2O + 9 NAD+ → 10 acetyl-CoA + 7 FADH2 + 9 H+ + 9 NADH  (mitochondria)
   Genes: ACAA1 or HSD17B10 or ACADVL or HADHA or ACADL or ACADM or ECHS1 or HADHB or HADH or ACAA2 or ACAD9

44. Enoyl Coenzyme A Hydratase, EC 4.2.1.17, 1.1.1.35, 1.1.1.211, 1.3.8.7, 1.3.8.8, 1.3.8.9, 2.3.1.16
   (5Z,8Z,11Z)-eicosatrienoyl-CoA + 9 CoA + 6 FAD + 9 H2O + 9 NAD+ → 10 acetyl-CoA + 6 FADH2 + 9 H+ + 9 NADH  (mitochondria)
   Genes: ACAA1 or HSD17B10 or ACADVL or HADHA or ACADL or ACADM or ECHS1 or HADHB or HADH or ACAA2 or ACAD9

45. Enoyl Coenzyme A Hydratase, EC 4.2.1.17, 1.1.1.35, 1.1.1.211, 1.3.8.7, 1.3.8.8, 1.3.8.9, 2.3.1.16
   (11Z)-docosenoyl-CoA + 10 CoA + 9 FAD + 10 H2O + 10 NAD+ → 11 acetyl-CoA + 9 FADH2 + 10 H+ + 10 NADH  (mitochondria)
   Genes: ACAA1 or HSD17B10 or ACADVL or HADHA or ACADL or ACADM or ECHS1 or HADHB or HADH or ACAA2 or ACAD9

46. Enoyl Coenzyme A Hydratase, EC 4.2.1.17, 1.1.1.35, 1.1.1.211, 1.3.8.7, 1.3.8.8, 1.3.8.9, 2.3.1.16
   (7Z,10Z,13Z,16Z)-docosatetraenoyl-CoA + 10 CoA + 6 FAD + 10 H2O + 10 NAD+ → 11 acetyl-CoA + 6 FADH2 + 10 H+ + 10 NADH  (mitochondria)
   Genes: ACAA1 or HSD17B10 or ACADVL or HADHA or ACADL or ACADM or ECHS1 or HADHB or HADH or ACAA2 or ACAD9

47. Enoyl Coenzyme A Hydratase, EC 4.2.1.17, 1.1.1.35, 1.1.1.211, 1.3.8.7, 1.3.8.8, 1.3.8.9, 2.3.1.16
   (4Z,7Z,10Z,13Z,16Z)-docosapentaenoyl-CoA + 10 CoA + 5 FAD + 10 H2O + 10 NAD+ → 11 acetyl-CoA + 5 FADH2 + 10 H+ + 10 NADH  (mitochondria)
   Genes: ACAA1 or HSD17B10 or ACADVL or HADHA or ACADL or ACADM or ECHS1 or HADHB or HADH or ACAA2 or ACAD9

48. Enoyl Coenzyme A Hydratase, EC 4.2.1.17, 1.1.1.35, 1.1.1.211, 1.3.8.7, 1.3.8.8, 1.3.8.9, 2.3.1.16
   (11Z,14Z)-eicosadienoyl-CoA + 9 CoA + 7 FAD + 9 H2O + 9 NAD+ → 10 acetyl-CoA + 7 FADH2 + 9 H+ + 9 NADH  (mitochondria)
   Genes: ACAA1 or HSD17B10 or ACADVL or HADHA or ACADL or ACADM or ECHS1 or HADHB or HADH or ACAA2 or ACAD9

49. Enoyl Coenzyme A Hydratase, EC 4.2.1.17, 1.1.1.35, 1.1.1.211, 1.3.8.7, 1.3.8.8, 1.3.8.9, 2.3.1.16
   (13Z,16Z)-docosadienoyl-CoA + 10 CoA + 8 FAD + 10 H2O + 10 NAD+ → 11 acetyl-CoA + 8 FADH2 + 10 H+ + 10 NADH  (mitochondria)
   Genes: ACAA1 or HSD17B10 or ACADVL or HADHA or ACADL or ACADM or ECHS1 or HADHB or HADH or ACAA2 or ACAD9

50. Enoyl Coenzyme A Hydratase, EC 4.2.1.17, 1.1.1.35, 1.1.1.211, 1.3.8.7, 1.3.8.8, 1.3.8.9, 2.3.1.16
   10,13,16-docosatrienoyl-CoA + 10 CoA + 7 FAD + 10 H2O + 10 NAD+ → 11 acetyl-CoA + 7 FADH2 + 10 H+ + 10 NADH  (mitochondria)
   Genes: ACAA1 or HSD17B10 or ACADVL or HADHA or ACADL or ACADM or ECHS1 or HADHB or HADH or ACAA2 or ACAD9

51. Enoyl Coenzyme A Hydratase, EC 4.2.1.17, 1.1.1.35, 1.1.1.211, 1.3.8.7, 1.3.8.8, 1.3.8.9, 2.3.1.16
   8 CoA + 5 FAD + 8 H2O + linolenoyl-CoA + 8 NAD+ → 9 acetyl-CoA + 5 FADH2 + 8 H+ + 8 NADH  (mitochondria)
   Genes: ACAA1 or HSD17B10 or ACADVL or HADHA or ACADL or ACADM or ECHS1 or HADHB or HADH or ACAA2 or ACAD9

52. Enoyl Coenzyme A Hydratase, EC 4.2.1.17, 1.1.1.35, 1.1.1.211, 1.3.8.7, 1.3.8.8, 1.3.8.9, 2.3.1.16
   (6Z,9Z,12Z,15Z)-octadecatetraenoyl-CoA + 8 CoA + 4 FAD + 8 H2O + 8 NAD+ → 9 acetyl-CoA + 4 FADH2 + 8 H+ + 8 NADH  (mitochondria)
   Genes: ACAA1 or HSD17B10 or ACADVL or HADHA or ACADL or ACADM or ECHS1 or HADHB or HADH or ACAA2 or ACAD9

53. Enoyl Coenzyme A Hydratase, EC 4.2.1.17, 1.1.1.35, 1.1.1.211, 1.3.8.7, 1.3.8.8, 1.3.8.9, 2.3.1.16
   (8Z,11Z,14Z,17Z)-eicosatetraenoyl-CoA + 9 CoA + 5 FAD + 9 H2O + 9 NAD+ → 10 acetyl-CoA + 5 FADH2 + 9 H+ + 9 NADH  (mitochondria)
   Genes: ACAA1 or HSD17B10 or ACADVL or HADHA or ACADL or ACADM or ECHS1 or HADHB or HADH or ACAA2 or ACAD9

54. Enoyl Coenzyme A Hydratase, EC 4.2.1.17, 1.1.1.35, 1.1.1.211, 1.3.8.7, 1.3.8.8, 1.3.8.9, 2.3.1.16
   (5Z,8Z,11Z,14Z,17Z)-eicosapentaenoyl-CoA + 9 CoA + 4 FAD + 9 H2O + 9 NAD+ → 10 acetyl-CoA + 4 FADH2 + 9 H+ + 9 NADH  (mitochondria)
   Genes: ACAA1 or HSD17B10 or ACADVL or HADHA or ACADL or ACADM or ECHS1 or HADHB or HADH or ACAA2 or ACAD9

55. Enoyl Coenzyme A Hydratase, EC 4.2.1.17, 1.1.1.35, 1.1.1.211, 1.3.8.7, 1.3.8.8, 1.3.8.9, 2.3.1.16
   (7Z,10Z,13Z,16Z,19Z)-docosapentaenoyl-CoA + 10 CoA + 5 FAD + 10 H2O + 10 NAD+ → 11 acetyl-CoA + 5 FADH2 + 10 H+ + 10 NADH  (mitochondria)
   Genes: ACAA1 or HSD17B10 or ACADVL or HADHA or ACADL or ACADM or ECHS1 or HADHB or HADH or ACAA2 or ACAD9

56. HMR_3430, EC 4.2.1.17, 1.1.1.35, 1.1.1.211, 1.3.8.7, 1.3.8.8, 1.3.8.9, 2.3.1.16
   (4Z,7Z,10Z,13Z,16Z,19Z)-docosahexaenoyl-CoA + 10 CoA + 4 FAD + 10 H2O + 10 NAD+ → 11 acetyl-CoA + 4 FADH2 + 10 H+ + 10 NADH  (mitochondria)
   Genes: ACAA1 or HSD17B10 or ACADVL or HADHA or ACADL or ACADM or ECHS1 or HADHB or HADH or ACAA2 or ACAD9

57. Enoyl Coenzyme A Hydratase, EC 4.2.1.17, 1.1.1.35, 1.1.1.211, 1.3.8.7, 1.3.8.8, 1.3.8.9, 2.3.1.16
   (11Z,14Z,17Z)-eicosatrienoyl-CoA + 9 CoA + 6 FAD + 9 H2O + 9 NAD+ → 10 acetyl-CoA + 6 FADH2 + 9 H+ + 9 NADH  (mitochondria)
   Genes: ACAA1 or HSD17B10 or ACADVL or HADHA or ACADL or ACADM or ECHS1 or HADHB or HADH or ACAA2 or ACAD9

58. Enoyl Coenzyme A Hydratase, EC 4.2.1.17, 1.1.1.35, 1.1.1.211, 1.3.8.7, 1.3.8.8, 1.3.8.9, 2.3.1.16
   13,16,19-docosatrienoyl-CoA + 10 CoA + 7 FAD + 10 H2O + 10 NAD+ → 11 acetyl-CoA + 7 FADH2 + 10 H+ + 10 NADH  (mitochondria)
   Genes: ACAA1 or HSD17B10 or ACADVL or HADHA or ACADL or ACADM or ECHS1 or HADHB or HADH or ACAA2 or ACAD9

59. Enoyl Coenzyme A Hydratase, EC 4.2.1.17, 1.1.1.35, 1.1.1.211, 1.3.8.7, 1.3.8.8, 1.3.8.9, 2.3.1.16
   10,13,16,19-docosatetraenoyl-CoA + 10 CoA + 6 FAD + 10 H2O + 10 NAD+ → 11 acetyl-CoA + 6 FADH2 + 10 H+ + 10 NADH  (mitochondria)
   Genes: ACAA1 or HSD17B10 or ACADVL or HADHA or ACADL or ACADM or ECHS1 or HADHB or HADH or ACAA2 or ACAD9

Genes: ACADVL, ACADL, ACADM, ACAD9, HADHA, EHHADH, ECHS1, HSD17B10, HADH, HADHB, ACAA2, ACADSB, ACAA1

Subsystem: Beta oxidation of even-chain fatty acids (mitochondrial)